Pyruvate metabolism in Limosilactobacillus fermentum
Subsystem of Lactobacillus fermentum strain 222 (Tjmoutinho/Lactobacillus), a genome-scale metabolic model of Limosilactobacillus fermentum. It holds 9 reactions and 13 genes.
The model file names no subsystems; reactions are grouped by the subsystem or pathway that their identifiers have in BiGG, VMH, KEGG or MetaCyc, so a group may be only a fragment of its pathway.

- 2 Cytochrome c3+ + D-Lactate <=> Pyruvate + 2 H+ + 2 Cytochrome c2+ in the cytosol. (R)-Lactate:ferricytochrome-c 2-oxidoreductase (EC 1.1.2.4), encoded by 1613__SBML_DOT$SBML_DOT__peg_._1001 or 1613__SBML_DOT$SBML_DOT__peg_._109 or 1613__SBML_DOT$SBML_DOT__peg_._1665 or 1613__SBML_DOT$SBML_DOT__peg_._921.
- NAD + D-Lactate <=> NADH + Pyruvate + H+ in the cytosol. (R)-Lactate:NAD+ oxidoreductase (EC 1.1.1.28), encoded by (1613__SBML_DOT$SBML_DOT__peg_._1001 or 1613__SBML_DOT$SBML_DOT__peg_._109 or 1613__SBML_DOT$SBML_DOT__peg_._1665 or 1613__SBML_DOT$SBML_DOT__peg_._921) or (1613__SBML_DOT$SBML_DOT__peg_._1001 or 1613__SBML_DOT$SBML_DOT__peg_._109 or 1613__SBML_DOT$SBML_DOT__peg_._1665 or 1613__SBML_DOT$SBML_DOT__peg_._921).
- 2 Cytochrome c3+ + L-Lactate <=> Pyruvate + 2 H+ + 2 Cytochrome c2+ in the cytosol. (S)-Lactate:ferricytochrome-c 2-oxidoreductase (EC 1.1.2.3), encoded by 1613__SBML_DOT$SBML_DOT__peg_._1372 or 1613__SBML_DOT$SBML_DOT__peg_._1377 or 1613__SBML_DOT$SBML_DOT__peg_._1602.
- Oxaloacetate + H+ => CO2 + Pyruvate in the cytosol. oxaloacetate carboxy-lyase (pyruvate-forming) (EC 1.1.1.38, 1.1.1.40, 4.1.1.112), encoded by 1613__SBML_DOT$SBML_DOT__peg_._875.
- H2O + NAD + L-Lactaldehyde <=> NADH + 2 H+ + L-Lactate in the cytosol. (S)-lactaldehyde:NAD+ oxidoreductase (EC 1.2.1.-, 1.2.1.21, 1.2.1.22), encoded by 1613__SBML_DOT$SBML_DOT__peg_._794.
- L-Lactate <=> Formate + Acetaldehyde in the cytosol. (S)-lactate acetaldehyde-lyase (formate-forming) (EC 4.1.2.36), encoded by 1613__SBML_DOT$SBML_DOT__peg_._1632.
- NAD + L-Malate => NADH + CO2 + Pyruvate in the cytosol. (S)-malate:NAD+ oxidoreductase (decarboxylating) (EC 1.1.1.38, 1.1.1.39), encoded by 1613__SBML_DOT$SBML_DOT__peg_._644.
- PPi + Acetate <=> Phosphate + Acetylphosphate in the cytosol. diphosphate:acetate phosphotransferase (EC 2.7.2.12), encoded by 1613__SBML_DOT$SBML_DOT__peg_._486.
- NADP + L-Malate => NADPH + CO2 + Pyruvate in the cytosol. (S)-Malate:NADP+ oxidoreductase(oxaloacetate-decarboxylating) (EC 1.1.1.40), encoded by 1613__SBML_DOT$SBML_DOT__peg_._314.